Cardiolipin Biosynthesis CL(18:4(6Z,9Z,12Z,15Z)/18:0/20:2(11Z,14Z)/16:0) (SMP0219533)

Organism: Homo sapiens
Category: Metabolic

Summary:
Cardiolipin (CL) is an important component of the inner mitochondrial membrane where it constitutes about 20% of the total lipid composition. It is essential for the optimal function of numerous enzymes that are involved in mitochondrial energy metabolism (Wikipedia). Cardiolipin biosynthesis occurs mainly in the mitochondria, but there also exists an alternative synthesis route for CDP-diacylglycerol that takes place in the endoplasmic reticulum. This second route may supplement this pathway. All membrane-localized enzymes are coloured dark green in the image. First, dihydroxyacetone phosphate (or glycerone phosphate) from glycolysis is used by the cytosolic enzyme glycerol-3-phosphate dehydrogenase [NAD(+)] to synthesize sn-glycerol 3-phosphate. Second, the mitochondrial outer membrane enzyme glycerol-3-phosphate acyltransferase esterifies an acyl-group to the sn-1 position of sn-glycerol 3-phosphate to form 1-acyl-sn-glycerol 3-phosphate (lysophosphatidic acid or LPA). Third, the enzyme 1-acyl-sn-glycerol-3-phosphate acyltransferase converts LPA into phosphatidic acid (PA or 1,2-diacyl-sn-glycerol 3-phosphate) by esterifying an acyl-group to the sn-2 position of the glycerol backbone. PA is then transferred to the inner mitochondrial membrane to continue cardiolipin synthesis. Fourth, magnesium-dependent phosphatidate cytidylyltransferase catalyzes the conversion of PA into CDP-diacylglycerol. Fifth, CDP-diacylglycerol--glycerol-3-phosphate 3-phosphatidyltransferase synthesizes phosphatidylglycerophosphate (PGP). Sixth, phosphatidylglycerophosphatase and protein-tyrosine phosphatase dephosphorylates PGP to form phosphatidylglycerol (PG). Last, cardiolipin synthase catalyzes the synthesis of cardiolipin by transferring a phosphatidyl group from a second CDP-diacylglycerol to PG. It requires a divalent metal cation cofactor.

Reactions among these elements:
1. Dihydroxyacetone phosphate + NADH => Glycerol 3-phosphate + NAD; catalysed by Glycerol-3-phosphate dehydrogenase [NAD(+)], cytoplasmic (GPD1)
2. Stearidonoyl-CoA + Glycerol 3-phosphate => Coenzyme A + LysoPA(18:4(6Z,9Z,12Z,15Z)/0:0); catalysed by Glycerol-3-phosphate acyltransferase (GPAM)

Proteins:
Glycerol-3-phosphate dehydrogenase [NAD(+)], cytoplasmic (GPD1, P21695); 1-Acyl-sn-glycerol-3-phosphate acyltransferase epsilon (AGPAT5, Q9NUQ2); Phosphatidate cytidylyltransferase 2 (CDS2, O95674); CDP-diacylglycerol--glycerol-3-phosphate 3-phosphatidyltransferase, mitochondrial (PGS1, Q32NB8); Phosphatidylglycerophosphatase and protein-tyrosine phosphatase 1 (PTPMT1, Q8WUK0); Cardiolipin synthase (CRLS1, Q9UJA2); Glycerol-3-phosphate acyltransferase

Genes in the diagram:
GPAM

Metabolites:
Coenzyme A; Cytidine monophosphate; Cytidine triphosphate; Dihydroxyacetone phosphate; Glycerol 3-phosphate; Hydrogen Ion; LysoPA(18:4(6Z,9Z,12Z,15Z)/0:0); NAD; NADH; PA(18:4(6Z,9Z,12Z,15Z)/18:0); PG(16:0/16:0); Phosphate; Pyrophosphate; Stearidonoyl-CoA; Stearoyl-CoA; Water

References:
PMID 16678169, PMID 21173190, PMID 22409430, PMID 16460752, PMID 24549054, PMID 7772607, PMID 14702039, PMID 17974005